Cardiolipin Biosynthesis CL(8:0/17:0/18:2(9Z,11Z)/i-19:0) (SMP0224038)

Organism: Homo sapiens
Category: Metabolite Pathway / Metabolic

Description:
Cardiolipin (CL) is an important component of the inner mitochondrial membrane where it constitutes about 20% of the total lipid composition. It is essential for the optimal function of numerous enzymes that are involved in mitochondrial energy metabolism (Wikipedia). Cardiolipin biosynthesis occurs mainly in the mitochondria, but there also exists an alternative synthesis route for CDP-diacylglycerol that takes place in the endoplasmic reticulum. This second route may supplement this pathway. All membrane-localized enzymes are coloured dark green in the image. First, dihydroxyacetone phosphate (or glycerone phosphate) from glycolysis is used by the cytosolic enzyme glycerol-3-phosphate dehydrogenase [NAD(+)] to synthesize sn-glycerol 3-phosphate. Second, the mitochondrial outer membrane enzyme glycerol-3-phosphate acyltransferase esterifies an acyl-group to the sn-1 position of sn-glycerol 3-phosphate to form 1-acyl-sn-glycerol 3-phosphate (lysophosphatidic acid or LPA). Third, the enzyme 1-acyl-sn-glycerol-3-phosphate acyltransferase converts LPA into phosphatidic acid (PA or 1,2-diacyl-sn-glycerol 3-phosphate) by esterifying an acyl-group to the sn-2 position of the glycerol backbone. PA is then transferred to the inner mitochondrial membrane to continue cardiolipin synthesis. Fourth, magnesium-dependent phosphatidate cytidylyltransferase catalyzes the conversion of PA into CDP-diacylglycerol. Fifth, CDP-diacylglycerol--glycerol-3-phosphate 3-phosphatidyltransferase synthesizes phosphatidylglycerophosphate (PGP). Sixth, phosphatidylglycerophosphatase and protein-tyrosine phosphatase dephosphorylates PGP to form phosphatidylglycerol (PG). Last, cardiolipin synthase catalyzes the synthesis of cardiolipin by transferring a phosphatidyl group from a second CDP-diacylglycerol to PG. It requires a divalent metal cation cofactor.

Proteins:
Glycerol-3-phosphate dehydrogenase [NAD(+)], cytoplasmic (GPD1, P21695); 1-Acyl-sn-glycerol-3-phosphate acyltransferase epsilon (AGPAT5, Q9NUQ2); Phosphatidate cytidylyltransferase 2 (CDS2, O95674); CDP-diacylglycerol--glycerol-3-phosphate 3-phosphatidyltransferase, mitochondrial (PGS1, Q32NB8); Phosphatidylglycerophosphatase and protein-tyrosine phosphatase 1 (PTPMT1, Q8WUK0); Cardiolipin synthase (CRLS1, Q9UJA2); Glycerol-3-phosphate acyltransferase

Genes in the diagram:
GPAM

Metabolites:
CDP-DG(18:2(9Z,11Z)/i-19:0); Coenzyme A; Cytidine monophosphate; Cytidine triphosphate; Dihydroxyacetone phosphate; Glycerol 3-phosphate; Heptadecanoyl-CoA; Hydrogen Ion; LysoPA(8:0/0:0); NAD; NADH; Octanoyl-CoA; PA(8:0/17:0); PG(16:0/16:0); Phosphate; Pyrophosphate; Water

Reactions among these elements:
1. Dihydroxyacetone phosphate + NADH => Glycerol 3-phosphate + NAD; catalysed by Glycerol-3-phosphate dehydrogenase [NAD(+)], cytoplasmic (GPD1)
2. Octanoyl-CoA + Glycerol 3-phosphate => Coenzyme A + LysoPA(8:0/0:0); catalysed by Glycerol-3-phosphate acyltransferase (GPAM)
3. LysoPA(8:0/0:0) + Heptadecanoyl-CoA => Coenzyme A + PA(8:0/17:0); catalysed by 1-Acyl-sn-glycerol-3-phosphate acyltransferase epsilon

References:
PMID 16678169, PMID 21173190, PMID 22409430, PMID 18238778, PMID 16460752, PMID 24549054, PMID 7772607, PMID 14702039, PMID 17974005